Cardiolipin Biosynthesis CL(16:0/18:1(9Z)/18:2(9Z,12Z)/20:1(11Z)) (SMP0098481, PW099504)

Organism: Drosophila melanogaster
Category: Metabolite Pathway / Metabolic

Reactions
1. NADH + Dihydroxyacetone phosphate + Hydrogen Ion => NAD + Glycerol 3-phosphate; enzyme: Glycerol-3-phosphate dehydrogenase [NAD(+)], cytoplasmic (Gpdh)
2. Palmityl-CoA + Glycerol 3-phosphate => Coenzyme A + LPA(16:0/0:0); enzyme: BcDNA.GH07066 (mino)
3. Oleoyl-CoA + LPA(16:0/0:0) => Coenzyme A + PA(16:0/18:1(9Z)); enzyme: 1-acyl-sn-glycerol-3-phosphate acyltransferase (Agpat1)
4. Transport: PA(16:0/18:1(9Z)) [Mitochondrial Outer Membrane] => PA(16:0/18:1(9Z)) [Mitochondrial Inner Membrane]
5. PA(16:0/18:1(9Z)) + Cytidine triphosphate => CDP-DG(16:0/18:1(9Z)) + Pyrophosphate; enzyme: Phosphatidate cytidylyltransferase (CdsA-RA); EC 2.7.7.41
6. CDP-DG(16:0/18:1(9Z)) + Glycerol 3-phosphate => Cytidine monophosphate + PGP(16:0/18:1(9Z)); enzyme: CDP-diacylglycerol--glycerol-3-phosphate 3-phosphatidyltransferase (PL D); EC 2.7.8.5
7. Water + PGP(16:0/18:1(9Z)) => PG(16:0/18:1(9Z)) + Phosphate; enzyme: Phosphatidylglycerophosphatase and protein-tyrosine phosphatase 1 (PTPMT1)
8. CDP-DG(18:2(9Z,12Z)/20:1(11Z)) + PG(16:0/18:1(9Z)) => Cytidine monophosphate + CL(16:0/18:1(9Z)/18:2(9Z,12Z)/20:1(11Z)); enzyme: Probable cardiolipin synthase (CMP-forming) (CLS)

Linked pathways
Glycolysis via Dihydroxyacetone phosphate

Proteins
Phosphatidate cytidylyltransferase (CdsA-RA, B6IDT4); BcDNA.GH07066 (mino, Q9Y137); 1-acyl-sn-glycerol-3-phosphate acyltransferase (Agpat1, Q9VYJ4); Glycerol-3-phosphate dehydrogenase [NAD(+)], cytoplasmic (Gpdh, Q9VML0); CDP-diacylglycerol--glycerol-3-phosphate 3-phosphatidyltransferase (PL D, Q9VE36); Phosphatidylglycerophosphatase and protein-tyrosine phosphatase 1 (PTPMT1, Q9VCI6); Probable cardiolipin synthase (CMP-forming) (CLS, Q9VBN4)

Metabolites
CDP-DG(16:0/18:1(9Z)); CDP-DG(18:2(9Z,12Z)/20:1(11Z)); CL(16:0/18:1(9Z)/18:2(9Z,12Z)/20:1(11Z)); Coenzyme A; Cytidine monophosphate; Cytidine triphosphate; Dihydroxyacetone phosphate; Glycerol 3-phosphate; Hydrogen Ion; LPA(16:0/0:0); NAD; NADH; Oleoyl-CoA; PA(16:0/18:1(9Z)); PG(16:0/18:1(9Z)); PGP(16:0/18:1(9Z)); Palmityl-CoA; Phosphate; Pyrophosphate; Water

Summary
Cardiolipin (CL) is an important component of the inner mitochondrial membrane where it constitutes about 20% of the total lipid composition. It is essential for the optimal function of numerous enzymes that are involved in mitochondrial energy metabolism (Wikipedia). Cardiolipin biosynthesis occurs mainly in the mitochondria, but there also exists an alternative synthesis route for CDP-diacylglycerol that takes place in the endoplasmic reticulum. This second route may supplement this pathway. All membrane-localized enzymes are coloured dark green in the image. First, dihydroxyacetone phosphate (or glycerone phosphate) from glycolysis is used by the cytosolic enzyme glycerol-3-phosphate dehydrogenase [NAD(+)] to synthesize sn-glycerol 3-phosphate. Second, the mitochondrial outer membrane enzyme glycerol-3-phosphate acyltransferase esterifies an acyl-group to the sn-1 position of sn-glycerol 3-phosphate to form 1-acyl-sn-glycerol 3-phosphate (lysophosphatidic acid or LPA). Third, the enzyme 1-acyl-sn-glycerol-3-phosphate acyltransferase converts LPA into phosphatidic acid (PA or 1,2-diacyl-sn-glycerol 3-phosphate) by esterifying an acyl-group to the sn-2 position of the glycerol backbone. PA is then transferred to the inner mitochondrial membrane to continue cardiolipin synthesis. Fourth, magnesium-dependent phosphatidate cytidylyltransferase catalyzes the conversion of PA into CDP-diacylglycerol. Fifth, CDP-diacylglycerol--glycerol-3-phosphate 3-phosphatidyltransferase synthesizes phosphatidylglycerophosphate (PGP). Sixth, phosphatidylglycerophosphatase and protein-tyrosine phosphatase dephosphorylates PGP to form phosphatidylglycerol (PG). Last, cardiolipin synthase catalyzes the synthesis of cardiolipin by transferring a phosphatidyl group from a second CDP-diacylglycerol to PG. It requires a divalent metal cation cofactor.

References
PMID 21676256, PMID 22409430, PMID 21985965, PMID 10731132, PMID 12537568, PMID 12537572